AGORA 1.03 Eubacterium eligens ATCC 27750: Inositol phosphate metabolism
Organism: Eubacterium eligens ATCC 27750
3 reactions and 2 genes.

reaction | equation | compartment | EC | gene rule | PMID
D-2,3-Dikety 4-deoxy-epi-inisitol dehydratase | D-2,3-Diketo 4-deoxy-epi-inositol + Water → 5-Deoxy glucuronic acid + proton | cytosol | - | g.1895.peg.1803 | -
5-deoxy-glucuronate isomerase (EC 5.3.1.-) | 5-Deoxy glucuronic acid ⇌ 2-deoxy-5-keto-D-gluconic acid | cytosol | - | g.1895.peg.1809 | -
2-Deoxy-5-Keto-D-gluconate kinase | ATP + 2-deoxy-5-keto-D-gluconic acid → ADP + 6-phosphonato-5-dehydro-2-deoxy-D-gluconate(3-) + proton | cytosol | 2.7.1.92 | unknown gene and g.1895.peg.1809 | -